Aminoacyl-tRNA biosynthesis in Rhodospirillum rubrum (strain ATCC 11170 / NCIB 8255)
Subsystem of Path2Models BMID000000141321, a genome-scale metabolic model of Rhodospirillum rubrum (strain ATCC 11170 / NCIB 8255). It holds 25 reactions and 53 genes.
The model assigns no subsystems; reactions are grouped by the KEGG pathway of their KEGG reaction, so a group may be only a fragment of its pathway. Arrows are two-way because the pipeline did not curate directions.

reaction | equation | compartment | EC | gene rule | PMID
MNXR55425_i: 10-Formyltetrahydrofolate:L-methionyl-tRNA N-formyltransferase | (6S)-5,6,7,8-tetrahydrofolate + N-formylmethionyl-tRNA(fMet) <-> 10-formyltetrahydrofolate(2-) + Met-tRNA(Met) | intracellular | 2.1.2.9 | Rru_A3351 | -
MNXR48613_i: L-Methionine:tRNAMet ligase (AMP-forming) | H(+) + diphosphate(3-) + AMP + Met-tRNA(Met) <-> ATP + L-methionine zwitterion + tRNA(Met) | intracellular | 6.1.1.10 | Rru_A1701 or MetaCyc_GCN1_1729_MONOMER | -
MNXR55176_i: L-Cysteine:tRNA(Cys) ligase (AMP-forming) | H(+) + ATP + L-cysteine zwitterion + tRNA(Cys) <-> diphosphate(3-) + AMP + L-cysteinyl-tRNA(Cys) | intracellular | 6.1.1.16 | Rru_A0689 or MetaCyc_GCN1_704_MONOMER | -
MNXR48752_i: L-glutamate:tRNA(Glu) ligase (AMP-forming) | ATP + L-glutamate + tRNA(Glu) <-> diphosphate(3-) + AMP + L-glutamyl-tRNA(Glu) | intracellular | 6.1.1.17, 6.1.1.24 | Rru_A0688 or Rru_A1601 or MetaCyc_GCN1_703_MONOMER or MetaCyc_GCN1_1626_MONOMER or MetaCyc_GCN1_3799_MONOMER | -
MNXR59559_i: Glu-tRNA(Gln):L-glutamine amido-ligase(ADP-forming) | H2O + ATP + L-glutamine zwitterion + L-glutamyl-tRNA(Glu) <-> 2 H(+) + ADP + L-glutamate + Gln-tRNA(Gln) + phosphate | intracellular | 6.3.5.7 | Rru_A3175 or Rru_A3176 or Rru_A3177 or MetaCyc_GCN1_3229_MONOMER or MetaCyc_GCN1_3230_MONOMER | -
MNXR35885_i: L-Glutamine:tRNA(Gln) ligase (AMP-forming) | H(+) + diphosphate(3-) + AMP + Gln-tRNA(Gln) <-> ATP + L-glutamine zwitterion + tRNA(Gln) | intracellular | 6.1.1.18 | - | -
MNXR36000_i: Asp-tRNA(Asn):L-glutamine amido-ligase (ADP-forming) | H2O + ATP + L-glutamine zwitterion + L-aspartyl-tRNA(Asn) <-> 2 H(+) + ADP + L-glutamate + Asn-tRNA(Asn) + phosphate | intracellular | 6.3.5.6 | Rru_A3175 or Rru_A3176 or Rru_A3177 | -
MNXR48605_i: L-Asparagine:tRNA(Asn) ligase (AMP-forming) | H(+) + diphosphate(3-) + AMP + Asn-tRNA(Asn) <-> L-asparagine zwitterion + ATP + tRNA(Asn) | intracellular | 6.1.1.22 | - | -
MNXR59509_i: L-Glutamate:tRNA(Gln) ligase (AMP-forming) | H(+) + ATP + tRNA(Gln) + L-glutamate <-> diphosphate(3-) + AMP + L-glutamyl-tRNA(Glu) | intracellular | 6.1.1.24 | MetaCyc_GCN1_1626_MONOMER | -
MNXR48610_i: L-Isoleucine:tRNA(Ile) ligase (AMP-forming) | H(+) + diphosphate(3-) + AMP + L-isoleucyl-tRNA(Ile) <-> L-isoleucine zwitterion + ATP + tRNA(Ile) | intracellular | 6.1.1.5 | Rru_A2966 or MetaCyc_GCN1_3019_MONOMER | -
MNXR48609_i: L-Histidine:tRNA(His) ligase (AMP-forming) | H(+) + diphosphate(3-) + AMP + L-histidyl-tRNA(His) <-> L-histidine zwitterion + ATP + tRNA(His) | intracellular | 6.1.1.21 | Rru_A0748 or MetaCyc_GCN1_763_MONOMER or MetaCyc_GCN1_1128_MONOMER | -
MNXR48614_i: L-Phenylalanine:tRNA(Ala) ligase (AMP-forming) | H(+) + diphosphate(3-) + AMP + L-phenylalanyl-tRNA(Phe) <-> ATP + tRNA(Phe) + L-phenylalanine | intracellular | 6.1.1.20 | Rru_A3523 or Rru_A3524 or MetaCyc_GCN1_3585_MONOMER or MetaCyc_GCN1_3586_MONOMER | -
MNXR48603_i: L-Arginine:tRNA(Arg) ligase (AMP-forming) | 2 H(+) + diphosphate(3-) + AMP + Arg-tRNA(Arg) <-> ATP + L-argininium(1+) + tRNA(Arg) | intracellular | 6.1.1.19 | Rru_A1779 or MetaCyc_GCN1_1809_MONOMER | -
MNXR48608_i: glycine:tRNA(Gly) ligase (AMP-forming) | H(+) + diphosphate(3-) + AMP + glycyl-tRNA(Gly) <-> glycine + ATP + tRNA(Gly) | intracellular | 6.1.1.14 | Rru_A2954 or Rru_A2955 or MetaCyc_GCN1_3007_MONOMER or MetaCyc_GCN1_3008_MONOMER | -
MNXR55086_i: L-Aspartate:tRNA(Asp) ligase (AMP-forming) | ATP + L-aspartate(1-) + tRNA(Asp) <-> diphosphate(3-) + AMP + L-aspartyl-tRNA(Asn) | intracellular | 6.1.1.12, 6.1.1.23 | Rru_A2072 or MetaCyc_GCN1_2106_MONOMER | -
MNXR48615_i: L-Serine:tRNA(Ser) ligase (AMP-forming) | H(+) + diphosphate(3-) + AMP + L-seryl-tRNA(Ser) <-> ATP + L-serine + tRNA(Ser) | intracellular | 6.1.1.11 | Rru_A1770 or MetaCyc_GCN1_1800_MONOMER | -
MNXR60695_i: L-serine:tRNASec ligase (AMP-forming) | H(+) + ATP + L-serine + tRNA(Sec) <-> diphosphate(3-) + AMP + L-seryl-tRNA(Sec) | intracellular | 6.1.1.11 | Rru_A1770 or MetaCyc_GCN1_1800_MONOMER | -
MNXR50045_i: L-Valine:tRNAVal ligase (AMP-forming) | H(+) + diphosphate(3-) + AMP + L-valyl-tRNA(Val) <-> L-valine zwitterion + ATP + tRNA(Val) | intracellular | 6.1.1.9 | Rru_A1796 or MetaCyc_GCN1_1826_MONOMER | -
MNXR39686_i: L-Alanine:tRNA(Ala) ligase (AMP-forming) | H(+) + diphosphate(3-) + AMP + Ala-tRNA(Ala) <-> ATP + L-alanine zwitterion + tRNA(Ala) | intracellular | 6.1.1.7 | Rru_A2818 or MetaCyc_GCN1_2866_MONOMER or MetaCyc_GCN1_3022_MONOMER | -
MNXR55679_i: L-Lysine:tRNALys ligase (AMP-forming) | H(+) + ATP + L-lysinium(1+) + MNXM95609 <-> diphosphate(3-) + AMP + L-lysyl-tRNA(Lys) | intracellular | 6.1.1.6 | Rru_A0503 or Rru_A1078 or MetaCyc_GCN1_517_MONOMER or MetaCyc_GCN1_1101_MONOMER | -
MNXR48611_i: L-Leucine:tRNA(Leu) ligase (AMP-forming) | H(+) + diphosphate(3-) + AMP + Leu-tRNA(Leu) <-> L-leucine zwitterion + ATP + tRNA(Leu) | intracellular | 6.1.1.4 | Rru_A3631 or MetaCyc_GCN1_3695_MONOMER | -
MNXR48616_i: L-Threonine:tRNA(Thr) ligase (AMP-forming) | H(+) + diphosphate(3-) + AMP + L-threonyl-tRNA(Thr) <-> L-threonine zwitterion + ATP + tRNA(Thr) | intracellular | 6.1.1.3 | Rru_A3487 or MetaCyc_GCN1_3548_MONOMER | -
MNXR48617_i: L-Tryptophan -tRNA(Trp) ligase (AMP-forming) | H(+) + diphosphate(3-) + AMP + L-tryptophyl-tRNA(Trp) <-> ATP + tRNA(Trp) + L-tryptophan zwitterion | intracellular | 6.1.1.2 | Rru_A3535 or MetaCyc_GCN1_3598_MONOMER | -
MNXR39679_i: L-Tyrosine:tRNA(Tyr) ligase (AMP-forming) | H(+) + diphosphate(3-) + AMP + L-tyrosyl-tRNA(Tyr) <-> ATP + L-tyrosine zwitterion + tRNA(Tyr) | intracellular | 6.1.1.1 | Rru_A2032 or MetaCyc_GCN1_2066_MONOMER | -
MNXR39691_i: L-proline:tRNA(Pro) ligase (AMP-forming) | H(+) + diphosphate(3-) + AMP + L-prolyl-tRNA(Pro) <-> L-proline + ATP + tRNA(Pro) | intracellular | 6.1.1.15 | Rru_A1576 or MetaCyc_GCN1_1601_MONOMER | -

Genes: Rru_A3351, Rru_A0688, Rru_A1601, MetaCyc_GCN1_703_MONOMER, MetaCyc_GCN1_1626_MONOMER, MetaCyc_GCN1_3799_MONOMER, Rru_A2966, MetaCyc_GCN1_3019_MONOMER, Rru_A0748, MetaCyc_GCN1_763_MONOMER, MetaCyc_GCN1_1128_MONOMER, Rru_A3523, Rru_A3524, MetaCyc_GCN1_3585_MONOMER, MetaCyc_GCN1_3586_MONOMER, Rru_A1779, MetaCyc_GCN1_1809_MONOMER, Rru_A0689, MetaCyc_GCN1_704_MONOMER, Rru_A2954, Rru_A2955, MetaCyc_GCN1_3007_MONOMER, MetaCyc_GCN1_3008_MONOMER, Rru_A2072, MetaCyc_GCN1_2106_MONOMER, Rru_A1770, MetaCyc_GCN1_1800_MONOMER, Rru_A1701, MetaCyc_GCN1_1729_MONOMER, Rru_A1796, MetaCyc_GCN1_1826_MONOMER, Rru_A2818, MetaCyc_GCN1_2866_MONOMER, MetaCyc_GCN1_3022_MONOMER, Rru_A0503, Rru_A1078, MetaCyc_GCN1_517_MONOMER, MetaCyc_GCN1_1101_MONOMER, Rru_A3631, MetaCyc_GCN1_3695_MONOMER, Rru_A3487, MetaCyc_GCN1_3548_MONOMER, Rru_A3535, MetaCyc_GCN1_3598_MONOMER, Rru_A2032, MetaCyc_GCN1_2066_MONOMER, Rru_A1576, MetaCyc_GCN1_1601_MONOMER, Rru_A3175, Rru_A3176, Rru_A3177, MetaCyc_GCN1_3229_MONOMER, MetaCyc_GCN1_3230_MONOMER